Lactobacillus plantarum strain 299v (Tjmoutinho/Lactobacillus): Carbon fixation in photosynthetic organisms
Organism: Lactiplantibacillus plantarum
4 reactions and 6 genes.
The model file names no subsystems; reactions are grouped by the subsystem or pathway that their identifiers have in BiGG, VMH, KEGG or MetaCyc, so a group may be only a fragment of its pathway.

1. Sedoheptulose 1,7-bisphosphate D-glyceraldehyde-3-phosphate-lyase, EC 4.1.2.-, 4.1.2.13
   Sedoheptulose 1,7-bisphosphate <=> Glycerone-phosphate + D-Erythrose4-phosphate  (cytosol)
   Genes: 1590_._349_._peg_._820

2. D-Fructose 6-phosphate:D-glyceraldehyde-3-phosphate glycolaldehyde transferase, EC 2.2.1.1
   D-fructose-6-phosphate + Glyceraldehyde3-phosphate <=> D-Xylulose5-phosphate + D-Erythrose4-phosphate  (cytosol)
   Genes: 1590_._349_._peg_._1761 or 1590_._349_._peg_._988

3. Sedoheptulose 1,7-bisphosphate 1-phosphohydrolase, EC 3.1.3.11, 3.1.3.37
   H2O + Sedoheptulose 1,7-bisphosphate => Phosphate + Sedoheptulose7-phosphate  (cytosol)
   Genes: 1590_._349_._peg_._2810

4. D-fructose-6-phosphate D-erythrose-4-phosphate-lyase (adding phosphate; acetyl-phosphate-forming), EC 4.1.2.22
   Phosphate + D-fructose-6-phosphate => H2O + Acetylphosphate + D-Erythrose4-phosphate  (cytosol)
   Genes: 1590_._349_._peg_._1000 or 1590_._349_._peg_._1364

Genes: 1590_._349_._peg_._820, 1590_._349_._peg_._2810, 1590_._349_._peg_._1000, 1590_._349_._peg_._1364, 1590_._349_._peg_._1761, 1590_._349_._peg_._988